One subsystem of Path2Models BMID000000141624, a genome-scale metabolic model of Caldivirga maquilingensis (strain ATCC 700844 / DSM 13496 / JCM 10307 / IC-167): 4 reactions and 6 genes.
The model assigns no subsystems; reactions are grouped by the KEGG pathway of their KEGG reaction, so a group may be only a fragment of its pathway. Arrows are two-way because the pipeline did not curate directions.

- H(+) + pyridoxal 5'-phosphate + 3 H2O + L-glutamate + phosphate ⇌ D-ribulose 5-phosphate(2-) + L-glutamine zwitterion + D-glyceraldehyde 3-phosphate in the intracellular. Pyridoxal 5-phosphate synthase (EC 4.3.3.6), encoded by pdxT or pdxS.
- 2 H(+) + NADH(2-) + (2S)-2-amino-3-oxo-4-(phosphonatooxy)butanoate ⇌ 4-(phosphonooxy)-L-threonine + NAD(+) in the intracellular. NAD-dependent threonine 4-phosphate dehydrogenase (EC 1.1.1.262), encoded by pdxA or MetaCyc_GH9M_1213_MONOMER.
- H2O + 4-(phosphonooxy)-L-threonine ⇌ 4-hydroxy-L-threonine + phosphate in the intracellular. O-Phospho-4-hydroxy-L-threonine phospho-lyase (adding water) (EC 4.2.3.1), encoded by CMAQ_RS05495 or thrC.
- 2 H(+) + (2S)-2-amino-3-oxo-4-(phosphonatooxy)butanoate ⇌ 3-ammonio-2-oxopropyl phosphate(1-) + CO(2) in the intracellular. R07406 (EC 1.1.1.262), no gene assigned.

Genes: pdxT, pdxS, CMAQ_RS05495, thrC, pdxA, MetaCyc_GH9M_1213_MONOMER

Subsystem: Vitamin B6 metabolism